Purine and Pyrimidine Biosynthesis in an organism or community that the file does not name
Subsystem of 1338 (emmaatlls/git_repository_emma), a genome-scale metabolic model of an organism or community that the file does not name. It holds 27 reactions and 29 genes.
The model file names no subsystems; reactions are grouped by the subsystem or pathway that their identifiers have in BiGG, VMH, KEGG or MetaCyc, so a group may be only a fragment of its pathway.

1. Adenylosuccinate synthase (ADSS), EC 6.3.4.4
   L-Aspartate + GTP + IMP -> N6-(1,2-Dicarboxyethyl)-AMP + GDP + 2 H+ + Phosphate  (cytosol)
   Genes: JHFHOD_03928
   Rhea 15753, 15754; KEGG R01135; MetaNetX MNXR95495

2. Adenylsuccinate lyase (ADSL1r), EC 4.3.2.2
   N6-(1,2-Dicarboxyethyl)-AMP <-> AMP + Fumarate  (cytosol)
   Genes: JHFHOD_05874
   Rhea 16853, 16854; KEGG R01083; MetaNetX MNXR95493

3. Adenylosuccinate lyase (ADSL2r), EC 4.3.2.2
   (S)-2-[5-Amino-1-(5-phospho-D-ribosyl)imidazole-4-carboxamido]succinate <-> 5-Amino-1-(5-Phospho-D-ribosyl)imidazole-4-carboxamide + Fumarate  (cytosol)
   Genes: JHFHOD_05874
   Rhea 23920, 23921; KEGG R04559; MetaNetX MNXR108966

4. Phosphoribosylaminoimidazolecarboxamide formyltransferase (AICART), EC 2.1.2.3
   10-Formyltetrahydrofolate + 5-Amino-1-(5-Phospho-D-ribosyl)imidazole-4-carboxamide <-> 5-Formamido-1-(5-phospho-D-ribosyl)imidazole-4-carboxamide + 5,6,7,8-Tetrahydrofolate  (cytosol)
   Genes: JHFHOD_02799
   Rhea 22192, 22193; KEGG R04560; MetaNetX MNXR95639

5. IMP cyclohydrolase (IMPC), EC 2.1.2.3, 3.5.4.10
   H2O + IMP <-> 5-Formamido-1-(5-phospho-D-ribosyl)imidazole-4-carboxamide  (cytosol)
   Genes: JHFHOD_02799
   Rhea 18445, 18446; KEGG R01127; MetaNetX MNXR100783

6. Phosphoribosylglycinamide formyltransferase (GARFT), EC 2.1.2.2
   10-Formyltetrahydrofolate + N1-(5-Phospho-D-ribosyl)glycinamide <-> N2-Formyl-N1-(5-phospho-D-ribosyl)glycinamide + H+ + 5,6,7,8-Tetrahydrofolate  (cytosol)
   Genes: JHFHOD_03145
   Rhea 15053, 15054; KEGG R04325; MetaNetX MNXR99623

7. Phosphoribosylformylglycinamidine synthase (PRFGS), EC 6.3.5.3
   ATP + N2-Formyl-N1-(5-phospho-D-ribosyl)glycinamide + L-Glutamine + H2O -> ADP + 2-(Formamido)-N1-(5-phospho-D-ribosyl)acetamidine + L-Glutamate + 2 H+ + Phosphate  (cytosol)
   Genes: JHFHOD_03937 or (JHFHOD_02085 and JHFHOD_03937 and JHFHOD_04032)
   Rhea 17129, 17130; MetaNetX MNXR138721

8. Phosphoribosylaminoimidazole synthase (PRAIS), EC 6.3.3.1
   ATP + 2-(Formamido)-N1-(5-phospho-D-ribosyl)acetamidine -> ADP + 5-amino-1-(5-phospho-D-ribosyl)imidazole + H+ + Phosphate  (cytosol)
   Genes: JHFHOD_04441
   Rhea 23032, 23033; MetaNetX MNXR138720

9. Fumarate dependent DHORD (DHORDfum), EC 1.3.98.1
   (S)-Dihydroorotate + Fumarate -> Orotate + Succinate  (cytosol)
   Genes: JHFHOD_03712
   Rhea 30059, 30060; KEGG R01867; MetaNetX MNXR97425

10. Orotate phosphoribosyltransferase (ORPT), EC 2.4.2.10
   Orotidine 5'-phosphate + Diphosphate <-> Orotate + 5-Phospho-alpha-D-ribose 1-diphosphate  (cytosol)
   Genes: JHFHOD_04748
   Rhea 10380, 10381; KEGG R01870; MetaNetX MNXR102231

11. Glutamine phosphoribosyldiphosphate amidotransferase (GLUPRT), EC 2.4.2.14
   L-Glutamine + H2O + 5-Phospho-alpha-D-ribose 1-diphosphate -> L-Glutamate + Diphosphate + 5-Phospho-beta-D-ribosylamine  (cytosol)
   Genes: JHFHOD_03049
   Rhea 14905, 14906; KEGG R01072; MetaNetX MNXR100287

12. Phosphoribosylglycinamide synthase (PRAGSr), EC 6.3.4.13
   ATP + Glycine + 5-Phospho-beta-D-ribosylamine <-> ADP + N1-(5-Phospho-D-ribosyl)glycinamide + H+ + Phosphate  (cytosol)
   Genes: JHFHOD_03422
   KEGG R04144; MetaNetX MNXR103139

13. GAR transformylase-T (GART), EC 2.1.2.-
   ATP + Formate + N1-(5-Phospho-D-ribosyl)glycinamide -> ADP + N2-Formyl-N1-(5-phospho-D-ribosyl)glycinamide + H+ + Phosphate  (cytosol)
   Genes: JHFHOD_03145
   Rhea 24829, 24830; KEGG R06974; MetaNetX MNXR100042

14. Aspartate carbamoyltransferase (ASPCT), EC 2.1.3.2
   L-Aspartate + Carbamoyl phosphate -> N-Carbamoyl-L-aspartate + H+ + Phosphate  (cytosol)
   Genes: JHFHOD_00550 or JHFHOD_02801
   Rhea 20013, 20014; KEGG R01397; MetaNetX MNXR96080

15. Dihydroorotase (DHORTS), EC 3.5.2.3
   (S)-Dihydroorotate + H2O <-> N-Carbamoyl-L-aspartate + H+  (cytosol)
   Genes: JHFHOD_00412 or JHFHOD_01581 or JHFHOD_03885
   Rhea 24296, 24297; KEGG R01993; MetaNetX MNXR97428

16. CTP synthase (glutamine) (CTPS2), EC 6.3.4.2
   ATP + L-Glutamine + H2O + UTP -> ADP + CTP + L-Glutamate + 2 H+ + Phosphate  (cytosol)
   Genes: JHFHOD_04358
   Rhea 26426, 26427; KEGG R00573; MetaNetX MNXR96945

17. Dihydoorotic acid dehydrogenase (quinone8) (DHORD2)
   (S)-Dihydroorotate + Ubiquinone-8 -> Orotate + Ubiquinol-8  (cytosol)
   Genes: JHFHOD_03712
   Rhea 28687, 28688; MetaNetX MNXR97418

18. Dihydroorotic acid (menaquinone-8) (DHORD5)
   (S)-Dihydroorotate + Menaquinone 8 -> Menaquinol 8 + Orotate  (cytosol)
   Genes: JHFHOD_03712
   Rhea 29199, 29200; MetaNetX MNXR97421

19. Dihydoorotic acid dehydrogenase  irreversible (DHORDi), EC 1.3.99.11
   (S)-Dihydroorotate + O2 -> Hydrogen peroxide + Orotate  (cytosol)
   Genes: JHFHOD_03712
   Rhea 15441, 15442; MetaNetX MNXR97426

20. IMP dehydrogenase (IMPD), EC 1.1.1.205
   H2O + IMP + NAD+ -> H+ + NADH + Xanthosine 5'-phosphate  (cytosol)
   Genes: JHFHOD_03366 or JHFHOD_03862 or JHFHOD_04024
   Rhea 11708, 11709; KEGG R01130; MetaNetX MNXR100830

21. GMP synthase (GMPS), EC 6.3.5.2
   ATP + Ammonium + Xanthosine 5'-phosphate -> AMP + GMP + 2 H+ + Diphosphate  (cytosol)
   Genes: JHFHOD_04151
   Rhea 18301, 18302; KEGG R01230; MetaNetX MNXR100383

22. Guanylate kinase  GMPdATP (GK2), EC 2.7.4.8
   DATP + GMP <-> DADP + GDP  (cytosol)
   Genes: JHFHOD_02732
   MetaNetX MNXR100145

23. GMP synthase (GMPS2), EC 6.3.5.2
   ATP + L-Glutamine + H2O + Xanthosine 5'-phosphate -> AMP + L-Glutamate + GMP + 2 H+ + Diphosphate  (cytosol)
   Genes: JHFHOD_04151
   Rhea 11680, 11681; KEGG R01231; MetaNetX MNXR100384

24. Orotidine-5'-phosphate decarboxylase (OMPDC), EC 4.1.1.23
   H+ + Orotidine 5'-phosphate -> CO2 + UMP  (cytosol)
   Genes: JHFHOD_04496
   Rhea 11596, 11597; KEGG R00965; MetaNetX MNXR102190

25. Phosphoribosylaminoimidazolesuccinocarboxamide synthase (PRASCSi), EC 6.3.2.6
   5-amino-1-(5-phospho-D-ribosyl)imidazole-4-carboxylate + L-Aspartate + ATP -> (S)-2-[5-Amino-1-(5-phospho-D-ribosyl)imidazole-4-carboxamido]succinate + ADP + H+ + Phosphate  (cytosol)
   Genes: JHFHOD_00561
   Rhea 22628, 22629; KEGG R04591; MetaNetX MNXR108987

26. Pseudouridine kinase (PSURIK)
   ATP + Pseudouridine -> ADP + H+ + Pseudouridine 5 phosphate  (cytosol)

27. YUMP synthetase (YUMPS)
   Alpha-D-Ribose 5-phosphate + Uracil <-> H2O + Pseudouridine 5 phosphate  (cytosol)
   Genes: JHFHOD_02075 or JHFHOD_02335 or (JHFHOD_01846 and JHFHOD_02555)
   MetaNetX MNXR103310

Genes: JHFHOD_05874, JHFHOD_03928, JHFHOD_02799, JHFHOD_00550, JHFHOD_02801, JHFHOD_04358, JHFHOD_03712, JHFHOD_00412, JHFHOD_01581, JHFHOD_03885, JHFHOD_03145, JHFHOD_02732, JHFHOD_03049, JHFHOD_04151, JHFHOD_03366, JHFHOD_03862, JHFHOD_04024, JHFHOD_04496, JHFHOD_04748, JHFHOD_03422, JHFHOD_04441, JHFHOD_00561, JHFHOD_03937, JHFHOD_02085, JHFHOD_04032, JHFHOD_02075, JHFHOD_02335, JHFHOD_01846, JHFHOD_02555